AGORA2 Campylobacter jejuni subsp jejuni 110 21: O-glycan degradation
Organism: Campylobacter jejuni subsp jejuni 110 21
4 reactions and 1 gene.

- CMP-N-acetyl-beta-neuraminate(2-) + ganglioside GM1 <-> CMP + GD1b + H+ in the cytosol. GD1b synthase, encoded by CJE3_RS02205.
- N-Acetyl-D-galactosaminyl-1,4-beta-N-acetylneuraminyl-2,3-alpha-D- galactosyl-1,4-beta-D-glucosylceramide + CMP-N-acetyl-beta-neuraminate(2-) <-> CMP + GD2 + H+ in the cytosol. GD2 synthase, encoded by CJE3_RS02205.
- CMP-N-acetyl-beta-neuraminate(2-) + GT1a <-> CMP + GQ1 + H+ in the cytosol. GQ1 synthase, encoded by CJE3_RS02205.
- CMP-N-acetyl-beta-neuraminate(2-) + N-acetylneuraminosyl-D-galactosyl-N-acetyl-D-galactosaminyl-(N-acetylneuraminosyl)-D-galactosyl-D-glucosylceramide dianion <-> CMP + GT1b + H+ in the cytosol. GT1b synthase, encoded by CJE3_RS02205.